A KEGG organism pathway
Organism: Flavobacterium sp. SLB02 (Prokaryotes > Bacteria > Bacteroidota > Flavobacterium)
Genes are placed on KEGG's reference pathway by orthology. The organism may not use every step.
Only part of this genome's gene assignments is listed here.

[Reactions]
* GTP => 2,5-Diamino-6-(5-phospho-D-ribosylamino)pyrimidin-4(3H)-one. GTP + 4 H2O <=> Formate + 2,5-Diamino-6-(5-phospho-D-ribosylamino)pyrimidin-4(3H)-one + 2 Orthophosphate (R00425, EC 3.5.4.25). Catalysed by 3,4-dihydroxy 2-butanone 4-phosphate synthase / GTP cyclohydrolase II: ribB (GIY83_14705).
* 2,5-Diamino-6-(5-phospho-D-ribosylamino)pyrimidin-4(3H)-one => 5-Amino-6-(5'-phosphoribosylamino)uracil. 2,5-Diamino-6-(5-phospho-D-ribosylamino)pyrimidin-4(3H)-one + H2O <=> 5-Amino-6-(5'-phosphoribosylamino)uracil + Ammonia (R03459, EC 3.5.4.26). Catalysed by diaminohydroxyphosphoribosylaminopyrimidine deaminase / 5-amino-6-(5-phosphoribosylamino)uracil reductase: ribD (GIY83_00020).
* 5-Amino-6-(5'-phosphoribosylamino)uracil => 5-Amino-6-(5'-phospho-D-ribitylamino)uracil. 5-Amino-6-(5'-phospho-D-ribitylamino)uracil + NADP+ <=> 5-Amino-6-(5'-phosphoribosylamino)uracil + NADPH + H+ (R03458, EC 1.1.1.193). Catalysed by diaminohydroxyphosphoribosylaminopyrimidine deaminase / 5-amino-6-(5-phosphoribosylamino)uracil reductase: ribD.
* D-Ribulose 5-phosphate => L-3,4-Dihydroxybutan-2-one 4-phosphate. D-Ribulose 5-phosphate <=> L-3,4-Dihydroxybutan-2-one 4-phosphate + Formate (R07281, EC 4.1.99.12). Catalysed by 3,4-dihydroxy 2-butanone 4-phosphate synthase: ribB (GIY83_10280); 3,4-dihydroxy 2-butanone 4-phosphate synthase / GTP cyclohydrolase II: ribB.

The pathway described above: Riboflavin metabolism - Flavobacterium sp. SLB02
KEGG pathway flz00740
Class: Metabolism > Metabolism of cofactors and vitamins
